One subsystem of iVnat (biosustain/iVnat), a genome-scale metabolic model of an organism or community that the file does not name: 3 reactions and 13 genes.
The model file names no subsystems; reactions are grouped by the subsystem or pathway that their identifiers have in BiGG, VMH, KEGG or MetaCyc, so a group may be only a fragment of its pathway.

1. 3S citryl CoA oxaloacetate lyase acetyl CoA forming, EC 4.1.3.34
   3S Citryl CoA <-> H plus + Acetyl_CoA + Oxaloacetate  (cytosol_0)
   Genes: PN96_RS03570_CDS_1 or PN96_RS03570

2. propanoyl CoA NADP plus 2 oxidoreductase, EC 1.3.1.-, 1.3.1.84
   Acrylyl_CoA + NADPH <-> NADP + Propionyl_CoA  (cytosol_0)
   Genes: PN96_RS06545_CDS_1

3. Succinate:(acceptor) oxidoreductase, EC 1.3.99.1
   FADH2 + Fumarate -> H plus + Succinate + FAD  (cytosol_0)
   Genes: PN96_RS09415 or PN96_RS09410 or ((PN96_RS09400 or PN96_RS14580) and (PN96_RS09405 or PN96_RS14585 or PN96_RS09405_CDS_1) and unknown gene) or (PN96_RS14570 or PN96_RS14570_CDS_1) or PN96_RS14575

Subsystem: Carbon fixation pathways in prokaryotes